D-Glutamine and D-glutamate metabolism in Lactobacillus crispatus
Subsystem of Lactobacillus crispatus 214-1 (Tjmoutinho/Lactobacillus), a genome-scale metabolic model of Lactobacillus crispatus. It holds 3 reactions and 3 genes.
The model file names no subsystems; reactions are grouped by the subsystem or pathway that their identifiers have in BiGG, VMH, KEGG or MetaCyc, so a group may be only a fragment of its pathway.

1. glutamate racemase, EC 5.1.1.3
   L-Glutamate <=> D-Glutamate  (cytosol)
   Genes: 679188_._3_._peg_._1494 or 679188_._3_._peg_._1686

2. UDP-N-acetylmuramoyl-L-alanine:D-glutamate ligase(ADP-forming), EC 6.3.2.9
   ATP + D-Glutamate + UDP-N-acetylmuramoyl-L-alanine => ADP + Phosphate + H+ + UDP-N-acetylmuramoyl-L-alanyl-D-glutamate  (cytosol)
   Genes: 679188_._3_._peg_._1599

3. UDP-N-acetylmuramate:L-alanine ligase (ADP-forming), EC 6.3.2.8
   ATP + L-Alanine + UDP-MurNAc => ADP + Phosphate + H+ + UDP-N-acetylmuramoyl-L-alanine  (cytosol)

Genes: 679188_._3_._peg_._1599, 679188_._3_._peg_._1494, 679188_._3_._peg_._1686